Arginine and proline metabolism in Arthrobacter chlorophenolicus (strain A6 / ATCC 700700 / DSM 12829 / JCM 12360)
Subsystem of Path2Models BMID000000141530, a genome-scale metabolic model of Arthrobacter chlorophenolicus (strain A6 / ATCC 700700 / DSM 12829 / JCM 12360). It holds 52 reactions and 98 genes.
The model assigns no subsystems; reactions are grouped by the KEGG pathway of their KEGG reaction, so a group may be only a fragment of its pathway. Arrows are two-way because the pipeline did not curate directions.

1. 2-(Nomega-L-arginino)succinate arginine-lyase (fumarate-forming), EC 4.3.2.1
   L-argininium(1+) + fumarate(2-) <-> (N(omega)-L-arginino)succinate(1-)  (intracellular)
   Genes: Achl_1504 or MetaCyc_GH1A_1530_MONOMER

2. L-Citrulline:L-aspartate ligase (AMP-forming), EC 6.3.4.5
   H(+) + diphosphate(3-) + AMP + (N(omega)-L-arginino)succinate(1-) <-> L-citrulline zwitterion + ATP + L-aspartate(1-)  (intracellular)
   Genes: Achl_1503 or MetaCyc_GH1A_1529_MONOMER

3. Carbamoyl-phosphate:L-ornithine carbamoyltransferase, EC 2.1.3.3
   H(+) + L-citrulline zwitterion + phosphate <-> L-ornithinium(1+) + carbamoyl phosphate(2-)  (intracellular)
   Genes: Achl_1501 or MetaCyc_GH1A_1527_MONOMER

4. N2-Acetyl-L-ornithine:L-glutamate N-acetyltransferase, EC 2.3.1.35
   L-ornithinium(1+) + N-acetyl-L-glutamate(2-) <-> N(2)-acetyl-L-ornithine zwitterion + L-glutamate  (intracellular)
   Genes: Achl_1498 or MetaCyc_GH1A_337_MONOMER

5. N2-Acetyl-L-ornithine:2-oxoglutarate aminotransferase, EC 2.6.1.11
   2-oxoglutarate + N(2)-acetyl-L-ornithine zwitterion <-> 2-acetamido-5-oxopentanoate + L-glutamate  (intracellular)
   Genes: Achl_1500 or MetaCyc_GH1A_1526_MONOMER

6. N-acetyl-L-glutamate-5-semialdehyde:NADP+ 5-oxidoreductase (phosphrylating), EC 1.2.1.38
   H(+) + N-acetyl-L-gamma-glutamyl phosphate(3-) + NADPH <-> 2-acetamido-5-oxopentanoate + NADP(+) + phosphate  (intracellular)
   Genes: Achl_1497 or MetaCyc_GH1A_1523_MONOMER

7. L-Glutamate:NADP+ oxidoreductase (deaminating), EC 1.4.1.13, 1.4.1.2, 1.4.1.3, 1.4.1.4
   H2O + NADP(+) + L-glutamate <-> H(+) + NH4(+) + 2-oxoglutarate + NADPH  (intracellular)
   Genes: Achl_3577 or Achl_0460 or Achl_1431 or Achl_1686 or Achl_1687 or Achl_2430 or Achl_2832 or MetaCyc_GH1A_1723_MONOMER or MetaCyc_GH1A_3581_MONOMER or MetaCyc_GH1A_3635_MONOMER

8. L-glutamate:NAD+ oxidoreductase (deaminating), EC 1.4.1.2, 1.4.1.3, 1.4.1.4
   H2O + NAD(+) + L-glutamate <-> H(+) + NADH(2-) + NH4(+) + 2-oxoglutarate  (intracellular)
   Genes: Achl_2430 or Achl_3577 or Achl_0460 or Achl_1431 or Achl_1686 or Achl_1687 or Achl_2832 or MetaCyc_GH1A_2480_MONOMER

9. L-erythro-4-hydroxyglutamate:2-oxoglutarate aminotransferase, EC 2.6.1.1, 2.6.1.23
   2-oxoglutarate + 4-hydroxy-L-glutamate(1-) <-> L-glutamate + D-4-hydroxy-2-oxoglutarate  (intracellular)
   Genes: Achl_0460 or Achl_1431 or Achl_2832

10. D-4-Hydroxy-2-oxoglutarate glyoxylate-lyase, EC 4.1.1.3, 4.1.2.14, 4.1.3.16
   pyruvate + glyoxylate <-> D-4-hydroxy-2-oxoglutarate  (intracellular)
   Genes: Achl_1007 or Achl_3696

11. D-Aspartate:2-oxoglutarate aminotransferase, EC 2.6.1.21
   4-hydroxy-L-glutamate(1-) + oxaloacetate <-> D-4-hydroxy-2-oxoglutarate + D-aspartate(1-)  (intracellular)
   Genes: Achl_0460 or Achl_1431 or Achl_2832

12. L-Glutamate:ammonia ligase (ADP-forming), EC 6.3.1.2
   H(+) + L-glutamine zwitterion + ADP + phosphate <-> NH4(+) + ATP + L-glutamate  (intracellular)
   Genes: Achl_1591 or Achl_1594 or Achl_3525 or Achl_3622 or MetaCyc_GH1A_1621_MONOMER or MetaCyc_GH1A_1624_MONOMER or MetaCyc_GH1A_3583_MONOMER

13. L-Glutamine amidohydrolase, EC 1.4.1.13, 1.4.7.1, 3.5.1.2, 3.5.1.38, 4.3.3.6, 6.3.5.4, 6.3.5.5
   H2O + L-glutamine zwitterion <-> NH4(+) + L-glutamate  (intracellular)
   Genes: Achl_3622 or Achl_1591 or Achl_1594 or Achl_3525 or MetaCyc_GH1A_177_MONOMER or MetaCyc_GH1A_1430_MONOMER or MetaCyc_GH1A_1723_MONOMER or MetaCyc_GH1A_2037_MONOMER or MetaCyc_GH1A_2078_MONOMER or MetaCyc_GH1A_3580_MONOMER or MetaCyc_GH1A_3581_MONOMER or MetaCyc_GH1A_1722_MONOMER or MetaCyc_GH1A_2038_MONOMER or MetaCyc_GH1A_3680_MONOMER

14. (S)-1-pyrroline-5-carboxylate:NAD+ oxidoreductase, EC 1.5.1.-, 1.5.1.12
   2 H2O + (S)-1-pyrroline-5-carboxylate + NAD(+) <-> H(+) + NADH(2-) + L-glutamate  (intracellular)
   Genes: Achl_3673

15. (S)-1-pyrroline-5-carboxylate:NADP+ oxidoreductase, EC 1.5.1.12
   2 H2O + (S)-1-pyrroline-5-carboxylate + NADP(+) <-> H(+) + NADPH + L-glutamate  (intracellular)
   Genes: Achl_3673

16. acetyl-CoA:L-glutamate N-acetyltransferase, EC 2.1.4.1, 2.3.1.1
   H(+) + CoA + N-acetyl-L-glutamate(2-) <-> acetyl-CoA(4-) + L-glutamate  (intracellular)
   Genes: Achl_0334 or Achl_1498 or MetaCyc_GH1A_337_MONOMER or MetaCyc_GH1A_1524_MONOMER

17. L-Glutamate 5-semialdehyde:NAD+ oxidoreductase, EC 1.5.1.12
   H2O + L-glutamic 5-semialdehyde zwitterion + NAD(+) <-> 2 H(+) + NADH(2-) + L-glutamate  (intracellular)
   Genes: Achl_3673

18. ATP:L-glutamate 5-phosphotransferase, EC 2.7.2.11
   ATP + L-glutamate <-> L-gamma-glutamyl phosphate(2-) + ADP  (intracellular)
   Genes: Achl_2142 or MetaCyc_GH1A_2182_MONOMER

19. L-glutamate-5-semialdehyde:NADP+ 5-oxidoreductase (phosphorylating), EC 1.2.1.41
   H(+) + L-gamma-glutamyl phosphate(2-) + NADPH <-> L-glutamic 5-semialdehyde zwitterion + NADP(+) + phosphate  (intracellular)
   Genes: Achl_2141 or MetaCyc_GH1A_2181_MONOMER

20. R03314
   H(+) + H2O + (S)-1-pyrroline-5-carboxylate <-> L-glutamic 5-semialdehyde zwitterion  (intracellular)

21. L-Proline:NADP+ 5-oxidoreductase, EC 1.5.1.2
   2 H(+) + (S)-1-pyrroline-5-carboxylate + NADPH <-> L-proline + NADP(+)  (intracellular)
   Genes: Achl_3146 or Achl_3673 or MetaCyc_GH1A_3203_MONOMER

22. trans-4-Hydroxy-L-proline:NADP+ 5-oxidoreductase, EC 1.5.1.12, 1.5.1.2
   H(+) + H(+) + NADPH + 1-pyrroline-3-hydroxy-5-carboxylate <-> NADP(+) + trans-4-hydroxy-L-proline zwitterion  (intracellular)
   Genes: Achl_3146

23. trans-4-Hydroxy-L-proline:NAD+ 5-oxidoreductase, EC 1.5.1.12, 1.5.1.2
   H(+) + H(+) + NADH(2-) + 1-pyrroline-3-hydroxy-5-carboxylate <-> NAD(+) + trans-4-hydroxy-L-proline zwitterion  (intracellular)
   Genes: Achl_3146

24. trans-4-Hydroxy-L-proline:(acceptor) oxidoreductase, EC 1.5.-.-, 1.5.1.12, 1.5.99.8
   H(+) + FADH2 + 1-pyrroline-3-hydroxy-5-carboxylate <-> trans-4-hydroxy-L-proline zwitterion + FAD  (intracellular)
   Genes: Achl_3146

25. L-Proline:NAD+ 5-oxidoreductase, EC 1.5.1.2, 1.5.99.8
   H(+) + H(+) + NADH(2-) + (S)-1-pyrroline-5-carboxylate <-> L-proline + NAD(+)  (intracellular)
   Genes: Achl_3146 or Achl_3673

26. L-1-Pyrroline-3-hydroxy-5-carboxylate:NAD+ oxidoreductase, EC 1.5.1.-, 1.5.1.12
   2 H2O + NAD(+) + 1-pyrroline-3-hydroxy-5-carboxylate <-> H(+) + NADH(2-) + 4-hydroxy-L-glutamate(1-)  (intracellular)
   Genes: Achl_3673

27. L-1-Pyrroline-3-hydroxy-5-carboxylate:NADP+ oxidoreductase, EC 1.5.1.12
   2 H2O + NADP(+) + 1-pyrroline-3-hydroxy-5-carboxylate <-> H(+) + 4-hydroxy-L-glutamate(1-) + NADPH  (intracellular)
   Genes: Achl_3673

28. L-erythro-4-Hydroxyglutamate:NAD+ oxidoreductase, EC 1.5.1.12, 1.5.99.8
   H2O + L-4-hydroxyglutamate semialdehyde + NAD(+) <-> 2 H(+) + NADH(2-) + 4-hydroxy-L-glutamate(1-)  (intracellular)
   Genes: Achl_3673

29. 4-aminobutanal:NAD+ 1-oxidoreductase, EC 1.2.1.-, 1.2.1.19, 1.2.1.3
   H2O + 4-ammoniobutanal + NAD(+) <-> 2 H(+) + NADH(2-) + 4-aminobutanoate  (intracellular)
   Genes: Achl_3584 or Achl_0085 or Achl_2788 or Achl_3306

30. 4-Aminobutyraldehyde:NAD+ oxidoreductase, EC 1.2.1.3
   H2O + 4-ammoniobutanal + NADP(+) <-> 2 H(+) + 4-aminobutanoate + NADPH  (intracellular)
   Genes: Achl_0085 or Achl_2788 or Achl_3306

31. 4-Guanidinobutanoate amidinohydrolase, EC 3.5.3.7
   urea + 4-aminobutanoate <-> 4-guanidinobutanoic acid zwitterion + H2O  (intracellular)
   Genes: MetaCyc_GH1A_986_MONOMER

32. 4-Guanidinobutanamide amidohydrolase, EC 3.5.1.4
   H2O + 4-guanidiniumylbutanamide(1+) <-> 4-guanidinobutanoic acid zwitterion + NH4(+)  (intracellular)
   Genes: Achl_0058 or Achl_0280 or Achl_1123 or MetaCyc_GH1A_61_MONOMER or MetaCyc_GH1A_283_MONOMER or MetaCyc_GH1A_1145_MONOMER

33. Urea amidohydrolase, EC 3.5.1.5
   2 H(+) + urea + H2O <-> CO(2) + 2 NH4(+)  (intracellular)
   Genes: Achl_0390 or Achl_0391 or Achl_0392 or MetaCyc_GH1A_394_MONOMER or MetaCyc_GH1A_395_MONOMER or MetaCyc_GH1A_396_MONOMER

34. S-adenosyl-L-methionine carboxy-lyase [(5-deoxy-5-adenosyl)(3-aminopropyl)methylsulfonium-forming], EC 4.1.1.50
   H(+) + S-adenosyl-L-methionine <-> CO(2) + S-adenosylmethioninaminium  (intracellular)

35. S-adenosylmethioninamine:putrescine 3-aminopropyltransferase, EC 2.5.1.16
   H(+) + spermidine(3+) + 5'-S-methyl-5'-thioadenosine <-> putrescine + S-adenosylmethioninaminium  (intracellular)
   Genes: MetaCyc_GH1A_579_MONOMER

36. Agmatine amidinohydrolase, EC 3.5.3.11
   H2O + agmatinium(2+) <-> urea + putrescine  (intracellular)
   Genes: Achl_0967 or MetaCyc_GH1A_986_MONOMER

37. Putrescine:oxygen oxidoreductase (deaminating), EC 1.4.3.10, 1.4.3.22, 1.4.3.6
   NH4(+) + hydrogen peroxide + 4-ammoniobutanal <-> putrescine + H2O + dioxygen  (intracellular)
   Genes: Achl_0040

38. L-Arginine:oxygen 2-oxidoreductase (decarboxylating), EC 1.13.12.1
   dioxygen + L-argininium(1+) <-> CO(2) + H2O + 4-guanidiniumylbutanamide(1+)  (intracellular)

39. urea-1-carboxylate amidohydrolase, EC 3.5.1.54
   3 H(+) + urea-1-carboxylate + H2O <-> 2 CO(2) + 2 NH4(+)  (intracellular)
   Genes: MetaCyc_GH1A_470_MONOMER or MetaCyc_GH1A_471_MONOMER

40. ATP:carbamate phosphotransferase, EC 2.7.2.2
   2 H(+) + carbamoyl phosphate(2-) + ADP <-> CO(2) + NH4(+) + ATP  (intracellular)

41. L-arginine carboxy-lyase (agmatine-forming), EC 4.1.1.19
   H(+) + L-argininium(1+) <-> CO(2) + agmatinium(2+)  (intracellular)

42. Agmatine iminohydrolase, EC 3.5.3.12
   H2O + agmatinium(2+) <-> N-carbamoylputrescinium(1+) + NH4(+)  (intracellular)
   Genes: Achl_0059 or MetaCyc_GH1A_62_MONOMER

43. Creatinine iminohydrolase, EC 3.5.4.1, 3.5.4.21
   H(+) + creatinine + H2O <-> NH4(+) + N-methylhydantoin  (intracellular)
   Genes: Achl_0179

44. N-Methylimidazolidine-2,4-dione amidohydrolase (ATP-hydrolysing), EC 3.5.2.14
   2 H(+) + N-carbamoylsarcosinate + ADP + phosphate <-> N-methylhydantoin + 2 H2O + ATP  (intracellular)
   Genes: Achl_0135 or Achl_0136

45. Carbon-dioxide:ammonia ligase (ADP-forming,carbamate-phosphorylating), EC 6.3.4.16
   3 H(+) + carbamoyl phosphate(2-) + 2 ADP + phosphate <-> CO(2) + NH4(+) + H2O + 2 ATP  (intracellular)
   Genes: MetaCyc_GH1A_2037_MONOMER

46. N-Acetylputrescine:oxygen oxidoreductase(deaminating)(flavin-containing), EC 1.4.3.4
   H(+) + NH4(+) + 4-acetamidobutanal + hydrogen peroxide <-> H(+) + N-acetylputrescinium + H2O + dioxygen  (intracellular)
   Genes: MetaCyc_GH1A_3630_MONOMER

47. Creatine amidinohydrolase, EC 3.5.3.3
   H2O + creatine zwitterion <-> urea + sarcosine  (intracellular)
   Genes: Achl_3303

48. N4-Acetylaminobutanal:NAD+ oxidoreductase, EC 1.2.1.3
   2 H(+) + NADH(2-) + 4-acetamidobutanoate <-> 4-acetamidobutanal + H2O + NAD(+)  (intracellular)
   Genes: Achl_0085 or Achl_2788 or Achl_3306 or MetaCyc_GH1A_81_MONOMER or MetaCyc_GH1A_142_MONOMER or MetaCyc_GH1A_353_MONOMER or MetaCyc_GH1A_577_MONOMER or MetaCyc_GH1A_1300_MONOMER or MetaCyc_GH1A_2845_MONOMER or MetaCyc_GH1A_2856_MONOMER or MetaCyc_GH1A_3110_MONOMER or MetaCyc_GH1A_3192_MONOMER or MetaCyc_GH1A_3364_MONOMER or MetaCyc_GH1A_3391_MONOMER or MetaCyc_GH1A_3553_MONOMER or MetaCyc_GH1A_3642_MONOMER or MetaCyc_GH1A_3674_MONOMER or MetaCyc_GH1A_3732_MONOMER or MetaCyc_GH1A_3745_MONOMER or MetaCyc_GH1A_88_MONOMER

49. N-succinyl-L-glutamate 5-semialdehyde:NAD+ oxidoreductase, EC 1.2.1.71
   2 H(+) + NADH(2-) + N-(3-carboxylatopropanoyl)-L-glutamate(3-) <-> N-succinyl-L-glutamic 5-semialdehyde(2-) + H2O + NAD(+)  (intracellular)
   Genes: MetaCyc_GH1A_81_MONOMER or MetaCyc_GH1A_142_MONOMER or MetaCyc_GH1A_353_MONOMER or MetaCyc_GH1A_577_MONOMER or MetaCyc_GH1A_1300_MONOMER or MetaCyc_GH1A_2845_MONOMER or MetaCyc_GH1A_2856_MONOMER or MetaCyc_GH1A_3110_MONOMER or MetaCyc_GH1A_3192_MONOMER or MetaCyc_GH1A_3364_MONOMER or MetaCyc_GH1A_3391_MONOMER or MetaCyc_GH1A_3553_MONOMER or MetaCyc_GH1A_3642_MONOMER or MetaCyc_GH1A_3674_MONOMER or MetaCyc_GH1A_3732_MONOMER or MetaCyc_GH1A_3745_MONOMER

50. L-proline:(acceptor) oxidoreductase, EC 1.5.99.8
   H(+) + AH2 + (S)-1-pyrroline-5-carboxylate <-> L-proline + an oxidized electron acceptor  (intracellular)
   Genes: Achl_3673 or Achl_3146

51. N2-Acetyl-L-ornithine amidohydrolase, EC 3.5.1.14, 3.5.1.16
   H2O + N(2)-acetyl-L-ornithine zwitterion <-> L-ornithinium(1+) + acetate  (intracellular)
   Genes: Achl_1498 or MetaCyc_GH1A_2749_MONOMER

52. ATP:N-acetyl-L-glutamate 5-phosphotransferase, EC 2.7.2.8
   ATP + N-acetyl-L-glutamate(2-) <-> N-acetyl-L-gamma-glutamyl phosphate(3-) + ADP  (intracellular)
   Genes: Achl_1499 or MetaCyc_GH1A_1525_MONOMER